AGORA2 Campylobacter coli H8: Pyrimidine synthesis
Organism: Campylobacter coli H8
9 reactions and 22 genes.

1. Carbamoyl-Phosphate Synthase (Glutamine-Hydrolysing) (CBPS), EC 6.3.5.5
   2 ATP + L-glutamine + H2O + Bicarbonate -> 2 ADP + Carbamoyl phosphate + L-glutamate + 2 H+ + phosphate  (cytosol)
   Genes: CCO93_RS05585 and CCO93_RS03915

2. aspartate carbamoyltransferase (ASPCT), EC 2.1.3.2
   L-aspartate + Carbamoyl phosphate -> N-Carbamoyl-L-aspartate + H+ + phosphate  (cytosol)
   Genes: CCO93_RS04050 or WP_002787709.1

3. Dihydroorotase (DHORTS), EC 3.5.2.3
   (S)-dihydroorotate + H2O <-> N-Carbamoyl-L-aspartate + H+  (cytosol)
   Genes: WP_002843695.1 or CCO93_RS00885 or WP_002843508.1

4. CTP Synthase (Glutamine) (CTPS2), EC 6.3.4.2
   ATP + L-glutamine + H2O + UTP -> ADP + CTP + L-glutamate + 2 H+ + phosphate  (cytosol)
   Genes: CCO93_RS08650 or (WP_002842797.1 or CCO93_RS06730)

5. dihydoorotic acid dehydrogenase (quinone8) (DHORD2), EC 1.3.5.2
   (S)-dihydroorotate + Ubiquinone-8 -> Orotate + Ubiquinol-8  (cytosol)
   Genes: CCO93_RS04885

6. Orotidine-5-phosphate pyrophosphate phosphoribosyltransferase (OROTPT), EC 2.4.2.10
   Orotate + 5-Phospho-alpha-D-ribose 1-diphosphate -> Orotidine 5-phosphate + Diphosphate  (cytosol)
   Genes: (WP_002798580.1 or CCO93_RS01740) or (purF [WP_002777919.1] or CCO93_RS09255 or CCO93_RS01640)

7. Orotidine-5-Phosphate Decarboxylase (OMPDC), EC 4.1.1.23
   H+ + Orotidine 5-phosphate -> CO2 + UMP  (cytosol)
   Genes: CCO93_RS05075 or pyrF [WP_002778314.1]

8. dihydroorotic acid (menaquinone-8) (DHORD5), EC 1.3.5.2
   (S)-dihydroorotate + Menaquinone 8 -> Menaquinol 8 + Orotate  (cytosol)
   Genes: CCO93_RS04885

9. yUMP synthetase (YUMPS), EC 4.2.1.70
   alpha-D-Ribose 5-phosphate + uracil <-> H2O + Pseudouridine 5-phosphate  (cytosol)
   Genes: (CCO93_RS04070 and CCO93_RS02315) or (WP_002842621.1 and unknown genes and CCO93_RS07120 and unknown genes

Genes: CCO93_RS04050, WP_002787709.1, CCO93_RS05585, CCO93_RS03915, CCO93_RS08650, WP_002842797.1, CCO93_RS06730, CCO93_RS04885, WP_002843695.1, CCO93_RS00885, WP_002843508.1, CCO93_RS05075, pyrF, WP_002798580.1, CCO93_RS01740, purF, CCO93_RS09255, CCO93_RS01640, CCO93_RS04070, CCO93_RS02315, WP_002842621.1, CCO93_RS07120